Lactobacillus sp. HMSC072E07 (Tjmoutinho/Lactobacillus): Fatty acid elongation
Organism: Lactobacillus sp. HMSC072E07
6 reactions and 1 gene.
The model file names no subsystems; reactions are grouped by the subsystem or pathway that their identifiers have in BiGG, VMH, KEGG or MetaCyc, so a group may be only a fragment of its pathway.

1. Hexanoyl-CoA:acetyl-CoA C-acyltransferase (rxn03248_c), EC 2.3.1.16
   Acetyl-CoA + Hexanoyl-CoA <=> CoA + 3-Oxooctanoyl-CoA  (cytosol)
   Genes: 1715100_._3_._peg_._2539

2. Octanoyl-CoA:acetyl-CoA C-acyltransferase (rxn02680_c), EC 2.3.1.16
   Acetyl-CoA + Octanoyl-CoA <=> CoA + 3-Oxodecanoyl-CoA  (cytosol)
   Genes: 1715100_._3_._peg_._2539

3. myristoyl-CoA:acetylCoA C-myristoyltransferase (rxn02804_c), EC 2.3.1.155, 2.3.1.16
   Acetyl-CoA + Myristoyl-CoA <=> CoA + 3-Oxopalmitoyl-CoA  (cytosol)
   Genes: 1715100_._3_._peg_._2539

4. Decanoyl-CoA:acetyl-CoA C-acyltransferase (rxn03243_c), EC 2.3.1.16
   Acetyl-CoA + Decanoyl-CoA <=> CoA + 3-Oxododecanoyl-CoA  (cytosol)
   Genes: 1715100_._3_._peg_._2539

5. butanoyl-CoA:acetyl-CoA C-butanoyltransferase (rxn00874_c), EC 2.3.1.16, 2.3.1.9
   Acetyl-CoA + Butyryl-CoA <=> CoA + 3-Oxohexanoyl-CoA  (cytosol)
   Genes: 1715100_._3_._peg_._2539 or 1715100_._3_._peg_._2539

6. Lauroyl-CoA:acetyl-CoA C-acyltransferase (rxn06510_c), EC 2.3.1.16
   Acetyl-CoA + Lauroyl-CoA <=> CoA + 3-Oxotetradecanoyl-CoA  (cytosol)
   Genes: 1715100_._3_._peg_._2539